One subsystem of Model Exported from COBRA Toolbox (hongzhonglu/yeast_GEM_multi_omics_analysis), a genome-scale metabolic model of Saccharomyces cerevisiae S288C: 170 reactions and 6 genes (part 2 of 2).

- ceramide-2 (C26) + 1-phosphatidyl-1D-myo-inositol (1-16:0, 2-16:1) -> inositol-P-ceramide B (C26) + diglyceride (1-16:0, 2-16:1) in the cytoplasm. IPC synthase (PI (1-16:0, 2-16:1) ceramide-2 (C26)), encoded by KEI1 and AUR1.
- GDP-alpha-D-mannose + inositol-P-ceramide B (C26) -> GDP + H+ + mannosylinositol phosphorylceramide B (C26) in the cytoplasm. MIPC synthase, encoded by (CSG2 and CSH1) or (CSG2 and SUR1). model.S(604,602) curated (PR #222)
- mannosylinositol phosphorylceramide B (C26) + 1-phosphatidyl-1D-myo-inositol (1-16:0, 2-16:1) -> inositol phosphomannosylinositol phosphoceramide B (C26) + diglyceride (1-16:0, 2-16:1) in the cytoplasm. inositolphosphotransferase (PI (1-16:0, 2-16:1) MIPC-B (C26)), encoded by IPT1.
- mannosylinositol phosphorylceramide B (C26) + 1-phosphatidyl-1D-myo-inositol (1-16:1, 2-16:1) -> inositol phosphomannosylinositol phosphoceramide B (C26) + diglyceride (1-16:1, 2-16:1) in the cytoplasm. inositolphosphotransferase (PI (1-16:1, 2-16:1) MIPC-B (C26)), encoded by IPT1.
- mannosylinositol phosphorylceramide B (C26) + 1-phosphatidyl-1D-myo-inositol (1-18:0, 2-16:1) -> inositol phosphomannosylinositol phosphoceramide B (C26) + diglyceride (1-18:0, 2-16:1) in the cytoplasm. inositolphosphotransferase (PI (1-18:0, 2-16:1) MIPC-B (C26)), encoded by IPT1.
- mannosylinositol phosphorylceramide B (C26) + 1-phosphatidyl-1D-myo-inositol (1-18:1, 2-16:1) -> inositol phosphomannosylinositol phosphoceramide B (C26) + diglyceride (1-18:1, 2-16:1) in the cytoplasm. inositolphosphotransferase (PI (1-18:1, 2-16:1) MIPC-B (C26)), encoded by IPT1.
- mannosylinositol phosphorylceramide B (C26) + 1-phosphatidyl-1D-myo-inositol (1-16:0, 2-18:1) -> inositol phosphomannosylinositol phosphoceramide B (C26) + diglyceride (1-16:0, 2-18:1) in the cytoplasm. inositolphosphotransferase (PI (1-16:0, 2-18:1) MIPC-B (C26)), encoded by IPT1.
- mannosylinositol phosphorylceramide B (C26) + 1-phosphatidyl-1D-myo-inositol (1-16:1, 2-18:1) -> inositol phosphomannosylinositol phosphoceramide B (C26) + diglyceride (1-16:1, 2-18:1) in the cytoplasm. inositolphosphotransferase (PI (1-16:1, 2-18:1) MIPC-B (C26)), encoded by IPT1.
- mannosylinositol phosphorylceramide B (C26) + 1-phosphatidyl-1D-myo-inositol (1-18:0, 2-18:1) -> inositol phosphomannosylinositol phosphoceramide B (C26) + diglyceride (1-18:0, 2-18:1) in the cytoplasm. inositolphosphotransferase (PI (1-18:0, 2-18:1) MIPC-B (C26)), encoded by IPT1.
- mannosylinositol phosphorylceramide B (C26) + 1-phosphatidyl-1D-myo-inositol (1-18:1, 2-18:1) -> inositol phosphomannosylinositol phosphoceramide B (C26) + diglyceride (1-18:1, 2-18:1) in the cytoplasm. inositolphosphotransferase (PI (1-18:1, 2-18:1) MIPC-B (C26)), encoded by IPT1.
- ceramide-2 (C26) + 1-phosphatidyl-1D-myo-inositol (1-16:1, 2-16:1) -> inositol-P-ceramide B (C26) + diglyceride (1-16:1, 2-16:1) in the cytoplasm. IPC synthase (PI (1-16:1, 2-16:1) ceramide-2 (C26)), encoded by KEI1 and AUR1.
- ceramide-2 (C26) + 1-phosphatidyl-1D-myo-inositol (1-18:0, 2-16:1) -> inositol-P-ceramide B (C26) + diglyceride (1-18:0, 2-16:1) in the cytoplasm. IPC synthase (PI (1-18:0, 2-16:1) ceramide-2 (C26)), encoded by KEI1 and AUR1.
- ceramide-2 (C26) + 1-phosphatidyl-1D-myo-inositol (1-18:1, 2-16:1) -> inositol-P-ceramide B (C26) + diglyceride (1-18:1, 2-16:1) in the cytoplasm. IPC synthase (PI (1-18:1, 2-16:1) ceramide-2 (C26)), encoded by KEI1 and AUR1.
- ceramide-2 (C26) + 1-phosphatidyl-1D-myo-inositol (1-16:0, 2-18:1) -> inositol-P-ceramide B (C26) + diglyceride (1-16:0, 2-18:1) in the cytoplasm. IPC synthase (PI (1-16:0, 2-18:1) ceramide-2 (C26)), encoded by KEI1 and AUR1.
- ceramide-2 (C26) + 1-phosphatidyl-1D-myo-inositol (1-16:1, 2-18:1) -> inositol-P-ceramide B (C26) + diglyceride (1-16:1, 2-18:1) in the cytoplasm. IPC synthase (PI (1-16:1, 2-18:1) ceramide-2 (C26)), encoded by KEI1 and AUR1.
- ceramide-2 (C26) + 1-phosphatidyl-1D-myo-inositol (1-18:0, 2-18:1) -> inositol-P-ceramide B (C26) + diglyceride (1-18:0, 2-18:1) in the cytoplasm. IPC synthase (PI (1-18:0, 2-18:1) ceramide-2 (C26)), encoded by KEI1 and AUR1.
- ceramide-2 (C26) + 1-phosphatidyl-1D-myo-inositol (1-18:1, 2-18:1) -> inositol-P-ceramide B (C26) + diglyceride (1-18:1, 2-18:1) in the cytoplasm. IPC synthase (PI (1-18:1, 2-18:1) ceramide-2 (C26)), encoded by KEI1 and AUR1.
- ceramide-3 (C24) + 1-phosphatidyl-1D-myo-inositol (1-16:0, 2-16:1) -> inositol-P-ceramide C (C24) + diglyceride (1-16:0, 2-16:1) in the cytoplasm. IPC synthase (PI (1-16:0, 2-16:1) ceramide-3 (C24)), encoded by KEI1 and AUR1.
- GDP-alpha-D-mannose + inositol-P-ceramide C (C24) -> GDP + H+ + mannosylinositol phosphorylceramide C (C24) in the cytoplasm. MIPC synthase, encoded by (CSG2 and CSH1) or (CSG2 and SUR1). model.S(604,603) curated (PR #222)
- mannosylinositol phosphorylceramide C (C24) + 1-phosphatidyl-1D-myo-inositol (1-16:0, 2-16:1) -> inositol phosphomannosylinositol phosphoceramide C (C24) + diglyceride (1-16:0, 2-16:1) in the cytoplasm. inositolphosphotransferase (PI (1-16:0, 2-16:1) MIPC-C (C24)), encoded by IPT1.
- mannosylinositol phosphorylceramide C (C24) + 1-phosphatidyl-1D-myo-inositol (1-16:1, 2-16:1) -> inositol phosphomannosylinositol phosphoceramide C (C24) + diglyceride (1-16:1, 2-16:1) in the cytoplasm. inositolphosphotransferase (PI (1-16:1, 2-16:1) MIPC-C (C24)), encoded by IPT1.
- mannosylinositol phosphorylceramide C (C24) + 1-phosphatidyl-1D-myo-inositol (1-18:0, 2-16:1) -> inositol phosphomannosylinositol phosphoceramide C (C24) + diglyceride (1-18:0, 2-16:1) in the cytoplasm. inositolphosphotransferase (PI (1-18:0, 2-16:1) MIPC-C (C24)), encoded by IPT1.
- mannosylinositol phosphorylceramide C (C24) + 1-phosphatidyl-1D-myo-inositol (1-18:1, 2-16:1) -> inositol phosphomannosylinositol phosphoceramide C (C24) + diglyceride (1-18:1, 2-16:1) in the cytoplasm. inositolphosphotransferase (PI (1-18:1, 2-16:1) MIPC-C (C24)), encoded by IPT1.
- mannosylinositol phosphorylceramide C (C24) + 1-phosphatidyl-1D-myo-inositol (1-16:0, 2-18:1) -> inositol phosphomannosylinositol phosphoceramide C (C24) + diglyceride (1-16:0, 2-18:1) in the cytoplasm. inositolphosphotransferase (PI (1-16:0, 2-18:1) MIPC-C (C24)), encoded by IPT1.
- mannosylinositol phosphorylceramide C (C24) + 1-phosphatidyl-1D-myo-inositol (1-16:1, 2-18:1) -> inositol phosphomannosylinositol phosphoceramide C (C24) + diglyceride (1-16:1, 2-18:1) in the cytoplasm. inositolphosphotransferase (PI (1-16:1, 2-18:1) MIPC-C (C24)), encoded by IPT1.
- mannosylinositol phosphorylceramide C (C24) + 1-phosphatidyl-1D-myo-inositol (1-18:0, 2-18:1) -> inositol phosphomannosylinositol phosphoceramide C (C24) + diglyceride (1-18:0, 2-18:1) in the cytoplasm. inositolphosphotransferase (PI (1-18:0, 2-18:1) MIPC-C (C24)), encoded by IPT1.
- mannosylinositol phosphorylceramide C (C24) + 1-phosphatidyl-1D-myo-inositol (1-18:1, 2-18:1) -> inositol phosphomannosylinositol phosphoceramide C (C24) + diglyceride (1-18:1, 2-18:1) in the cytoplasm. inositolphosphotransferase (PI (1-18:1, 2-18:1) MIPC-C (C24)), encoded by IPT1.
- ceramide-3 (C24) + 1-phosphatidyl-1D-myo-inositol (1-16:1, 2-16:1) -> inositol-P-ceramide C (C24) + diglyceride (1-16:1, 2-16:1) in the cytoplasm. IPC synthase (PI (1-16:1, 2-16:1) ceramide-3 (C24)), encoded by KEI1 and AUR1.
- ceramide-3 (C24) + 1-phosphatidyl-1D-myo-inositol (1-18:0, 2-16:1) -> inositol-P-ceramide C (C24) + diglyceride (1-18:0, 2-16:1) in the cytoplasm. IPC synthase (PI (1-18:0, 2-16:1) ceramide-3 (C24)), encoded by KEI1 and AUR1.
- ceramide-3 (C24) + 1-phosphatidyl-1D-myo-inositol (1-18:1, 2-16:1) -> inositol-P-ceramide C (C24) + diglyceride (1-18:1, 2-16:1) in the cytoplasm. IPC synthase (PI (1-18:1, 2-16:1) ceramide-3 (C24)), encoded by KEI1 and AUR1.
- ceramide-3 (C24) + 1-phosphatidyl-1D-myo-inositol (1-16:0, 2-18:1) -> inositol-P-ceramide C (C24) + diglyceride (1-16:0, 2-18:1) in the cytoplasm. IPC synthase (PI (1-16:0, 2-18:1) ceramide-3 (C24)), encoded by KEI1 and AUR1.
- ceramide-3 (C24) + 1-phosphatidyl-1D-myo-inositol (1-16:1, 2-18:1) -> inositol-P-ceramide C (C24) + diglyceride (1-16:1, 2-18:1) in the cytoplasm. IPC synthase (PI (1-16:1, 2-18:1) ceramide-3 (C24)), encoded by KEI1 and AUR1.
- ceramide-3 (C24) + 1-phosphatidyl-1D-myo-inositol (1-18:0, 2-18:1) -> inositol-P-ceramide C (C24) + diglyceride (1-18:0, 2-18:1) in the cytoplasm. IPC synthase (PI (1-18:0, 2-18:1) ceramide-3 (C24)), encoded by KEI1 and AUR1.
- ceramide-3 (C24) + 1-phosphatidyl-1D-myo-inositol (1-18:1, 2-18:1) -> inositol-P-ceramide C (C24) + diglyceride (1-18:1, 2-18:1) in the cytoplasm. IPC synthase (PI (1-18:1, 2-18:1) ceramide-3 (C24)), encoded by KEI1 and AUR1.
- ceramide-3 (C26) + 1-phosphatidyl-1D-myo-inositol (1-16:0, 2-16:1) -> inositol-P-ceramide C (C26) + diglyceride (1-16:0, 2-16:1) in the cytoplasm. IPC synthase (PI (1-16:0, 2-16:1) ceramide-3 (C26)), encoded by KEI1 and AUR1.
- GDP-alpha-D-mannose + inositol-P-ceramide C (C26) -> GDP + H+ + mannosylinositol phosphorylceramide C (C26) in the cytoplasm. MIPC synthase, encoded by (CSG2 and CSH1) or (CSG2 and SUR1). model.S(604,604) curated (PR #222)
- mannosylinositol phosphorylceramide C (C26) + 1-phosphatidyl-1D-myo-inositol (1-16:0, 2-16:1) -> inositol phosphomannosylinositol phosphoceramide C (C26) + diglyceride (1-16:0, 2-16:1) in the cytoplasm. inositolphosphotransferase (PI (1-16:0, 2-16:1) MIPC-C (C26)), encoded by IPT1.
- mannosylinositol phosphorylceramide C (C26) + 1-phosphatidyl-1D-myo-inositol (1-16:1, 2-16:1) -> inositol phosphomannosylinositol phosphoceramide C (C26) + diglyceride (1-16:1, 2-16:1) in the cytoplasm. inositolphosphotransferase (PI (1-16:1, 2-16:1) MIPC-C (C26)), encoded by IPT1.
- mannosylinositol phosphorylceramide C (C26) + 1-phosphatidyl-1D-myo-inositol (1-18:0, 2-16:1) -> inositol phosphomannosylinositol phosphoceramide C (C26) + diglyceride (1-18:0, 2-16:1) in the cytoplasm. inositolphosphotransferase (PI (1-18:0, 2-16:1) MIPC-C (C26)), encoded by IPT1.
- mannosylinositol phosphorylceramide C (C26) + 1-phosphatidyl-1D-myo-inositol (1-18:1, 2-16:1) -> inositol phosphomannosylinositol phosphoceramide C (C26) + diglyceride (1-18:1, 2-16:1) in the cytoplasm. inositolphosphotransferase (PI (1-18:1, 2-16:1) MIPC-C (C26)), encoded by IPT1.
- mannosylinositol phosphorylceramide C (C26) + 1-phosphatidyl-1D-myo-inositol (1-16:0, 2-18:1) -> inositol phosphomannosylinositol phosphoceramide C (C26) + diglyceride (1-16:0, 2-18:1) in the cytoplasm. inositolphosphotransferase (PI (1-16:0, 2-18:1) MIPC-C (C26)), encoded by IPT1.
- mannosylinositol phosphorylceramide C (C26) + 1-phosphatidyl-1D-myo-inositol (1-16:1, 2-18:1) -> inositol phosphomannosylinositol phosphoceramide C (C26) + diglyceride (1-16:1, 2-18:1) in the cytoplasm. inositolphosphotransferase (PI (1-16:1, 2-18:1) MIPC-C (C26)), encoded by IPT1.
- mannosylinositol phosphorylceramide C (C26) + 1-phosphatidyl-1D-myo-inositol (1-18:0, 2-18:1) -> inositol phosphomannosylinositol phosphoceramide C (C26) + diglyceride (1-18:0, 2-18:1) in the cytoplasm. inositolphosphotransferase (PI (1-18:0, 2-18:1) MIPC-C (C26)), encoded by IPT1.
- mannosylinositol phosphorylceramide C (C26) + 1-phosphatidyl-1D-myo-inositol (1-18:1, 2-18:1) -> inositol phosphomannosylinositol phosphoceramide C (C26) + diglyceride (1-18:1, 2-18:1) in the cytoplasm. inositolphosphotransferase (PI (1-18:1, 2-18:1) MIPC-C (C26)), encoded by IPT1.
- ceramide-3 (C26) + 1-phosphatidyl-1D-myo-inositol (1-16:1, 2-16:1) -> inositol-P-ceramide C (C26) + diglyceride (1-16:1, 2-16:1) in the cytoplasm. IPC synthase (PI (1-16:1, 2-16:1) ceramide-3 (C26)), encoded by KEI1 and AUR1.
- ceramide-3 (C26) + 1-phosphatidyl-1D-myo-inositol (1-18:0, 2-16:1) -> inositol-P-ceramide C (C26) + diglyceride (1-18:0, 2-16:1) in the cytoplasm. IPC synthase (PI (1-18:0, 2-16:1) ceramide-3 (C26)), encoded by KEI1 and AUR1.
- ceramide-3 (C26) + 1-phosphatidyl-1D-myo-inositol (1-18:1, 2-16:1) -> inositol-P-ceramide C (C26) + diglyceride (1-18:1, 2-16:1) in the cytoplasm. IPC synthase (PI (1-18:1, 2-16:1) ceramide-3 (C26)), encoded by KEI1 and AUR1.
- ceramide-3 (C26) + 1-phosphatidyl-1D-myo-inositol (1-16:0, 2-18:1) -> inositol-P-ceramide C (C26) + diglyceride (1-16:0, 2-18:1) in the cytoplasm. IPC synthase (PI (1-16:0, 2-18:1) ceramide-3 (C26)), encoded by KEI1 and AUR1.
- ceramide-3 (C26) + 1-phosphatidyl-1D-myo-inositol (1-16:1, 2-18:1) -> inositol-P-ceramide C (C26) + diglyceride (1-16:1, 2-18:1) in the cytoplasm. IPC synthase (PI (1-16:1, 2-18:1) ceramide-3 (C26)), encoded by KEI1 and AUR1.
- ceramide-3 (C26) + 1-phosphatidyl-1D-myo-inositol (1-18:0, 2-18:1) -> inositol-P-ceramide C (C26) + diglyceride (1-18:0, 2-18:1) in the cytoplasm. IPC synthase (PI (1-18:0, 2-18:1) ceramide-3 (C26)), encoded by KEI1 and AUR1.
- ceramide-3 (C26) + 1-phosphatidyl-1D-myo-inositol (1-18:1, 2-18:1) -> inositol-P-ceramide C (C26) + diglyceride (1-18:1, 2-18:1) in the cytoplasm. IPC synthase (PI (1-18:1, 2-18:1) ceramide-3 (C26)), encoded by KEI1 and AUR1.
- ceramide-4 (C24) + 1-phosphatidyl-1D-myo-inositol (1-16:0, 2-16:1) -> inositol-P-ceramide D (C24) + diglyceride (1-16:0, 2-16:1) in the cytoplasm. IPC synthase (PI (1-16:0, 2-16:1) ceramide-4 (C24)), encoded by KEI1 and AUR1.
- GDP-alpha-D-mannose + inositol-P-ceramide D (C24) -> GDP + H+ + mannosylinositol phosphorylceramide D (C24) in the cytoplasm. MIPC synthase, encoded by (CSG2 and CSH1) or (CSG2 and SUR1). model.S(604,605) curated (PR #222)
- mannosylinositol phosphorylceramide D (C24) + 1-phosphatidyl-1D-myo-inositol (1-16:0, 2-16:1) -> inositol phosphomannosylinositol phosphoceramide D (C24) + diglyceride (1-16:0, 2-16:1) in the cytoplasm. inositolphosphotransferase (PI (1-16:0, 2-16:1) MIPC-D (C24)), encoded by IPT1.
- mannosylinositol phosphorylceramide D (C24) + 1-phosphatidyl-1D-myo-inositol (1-16:1, 2-16:1) -> inositol phosphomannosylinositol phosphoceramide D (C24) + diglyceride (1-16:1, 2-16:1) in the cytoplasm. inositolphosphotransferase (PI (1-16:1, 2-16:1) MIPC-D (C24)), encoded by IPT1.
- mannosylinositol phosphorylceramide D (C24) + 1-phosphatidyl-1D-myo-inositol (1-18:0, 2-16:1) -> inositol phosphomannosylinositol phosphoceramide D (C24) + diglyceride (1-18:0, 2-16:1) in the cytoplasm. inositolphosphotransferase (PI (1-18:0, 2-16:1) MIPC-D (C24)), encoded by IPT1.
- mannosylinositol phosphorylceramide D (C24) + 1-phosphatidyl-1D-myo-inositol (1-18:1, 2-16:1) -> inositol phosphomannosylinositol phosphoceramide D (C24) + diglyceride (1-18:1, 2-16:1) in the cytoplasm. inositolphosphotransferase (PI (1-18:1, 2-16:1) MIPC-D (C24)), encoded by IPT1.
- mannosylinositol phosphorylceramide D (C24) + 1-phosphatidyl-1D-myo-inositol (1-16:0, 2-18:1) -> inositol phosphomannosylinositol phosphoceramide D (C24) + diglyceride (1-16:0, 2-18:1) in the cytoplasm. inositolphosphotransferase (PI (1-16:0, 2-18:1) MIPC-D (C24)), encoded by IPT1.
- mannosylinositol phosphorylceramide D (C24) + 1-phosphatidyl-1D-myo-inositol (1-16:1, 2-18:1) -> inositol phosphomannosylinositol phosphoceramide D (C24) + diglyceride (1-16:1, 2-18:1) in the cytoplasm. inositolphosphotransferase (PI (1-16:1, 2-18:1) MIPC-D (C24)), encoded by IPT1.
- mannosylinositol phosphorylceramide D (C24) + 1-phosphatidyl-1D-myo-inositol (1-18:0, 2-18:1) -> inositol phosphomannosylinositol phosphoceramide D (C24) + diglyceride (1-18:0, 2-18:1) in the cytoplasm. inositolphosphotransferase (PI (1-18:0, 2-18:1) MIPC-D (C24)), encoded by IPT1.
- mannosylinositol phosphorylceramide D (C24) + 1-phosphatidyl-1D-myo-inositol (1-18:1, 2-18:1) -> inositol phosphomannosylinositol phosphoceramide D (C24) + diglyceride (1-18:1, 2-18:1) in the cytoplasm. inositolphosphotransferase (PI (1-18:1, 2-18:1) MIPC-D (C24)), encoded by IPT1.
- ceramide-4 (C24) + 1-phosphatidyl-1D-myo-inositol (1-16:1, 2-16:1) -> inositol-P-ceramide D (C24) + diglyceride (1-16:1, 2-16:1) in the cytoplasm. IPC synthase (PI (1-16:1, 2-16:1) ceramide-4 (C24)), encoded by KEI1 and AUR1.
- ceramide-4 (C24) + 1-phosphatidyl-1D-myo-inositol (1-18:0, 2-16:1) -> inositol-P-ceramide D (C24) + diglyceride (1-18:0, 2-16:1) in the cytoplasm. IPC synthase (PI (1-18:0, 2-16:1) ceramide-4 (C24)), encoded by KEI1 and AUR1.
- ceramide-4 (C24) + 1-phosphatidyl-1D-myo-inositol (1-18:1, 2-16:1) -> inositol-P-ceramide D (C24) + diglyceride (1-18:1, 2-16:1) in the cytoplasm. IPC synthase (PI (1-18:1, 2-16:1) ceramide-4 (C24)), encoded by KEI1 and AUR1.
- ceramide-4 (C24) + 1-phosphatidyl-1D-myo-inositol (1-16:0, 2-18:1) -> inositol-P-ceramide D (C24) + diglyceride (1-16:0, 2-18:1) in the cytoplasm. IPC synthase (PI (1-16:0, 2-18:1) ceramide-4 (C24)), encoded by KEI1 and AUR1.
- ceramide-4 (C24) + 1-phosphatidyl-1D-myo-inositol (1-16:1, 2-18:1) -> inositol-P-ceramide D (C24) + diglyceride (1-16:1, 2-18:1) in the cytoplasm. IPC synthase (PI (1-16:1, 2-18:1) ceramide-4 (C24)), encoded by KEI1 and AUR1.
- ceramide-4 (C24) + 1-phosphatidyl-1D-myo-inositol (1-18:0, 2-18:1) -> inositol-P-ceramide D (C24) + diglyceride (1-18:0, 2-18:1) in the cytoplasm. IPC synthase (PI (1-18:0, 2-18:1) ceramide-4 (C24)), encoded by KEI1 and AUR1.
- ceramide-4 (C24) + 1-phosphatidyl-1D-myo-inositol (1-18:1, 2-18:1) -> inositol-P-ceramide D (C24) + diglyceride (1-18:1, 2-18:1) in the cytoplasm. IPC synthase (PI (1-18:1, 2-18:1) ceramide-4 (C24)), encoded by KEI1 and AUR1.
- ceramide-4 (C26) + 1-phosphatidyl-1D-myo-inositol (1-16:0, 2-16:1) -> inositol-P-ceramide D (C26) + diglyceride (1-16:0, 2-16:1) in the cytoplasm. IPC synthase (PI (1-16:0, 2-16:1) ceramide-4 (C26)), encoded by KEI1 and AUR1.
- GDP-alpha-D-mannose + inositol-P-ceramide D (C26) -> GDP + H+ + mannosylinositol phosphorylceramide D (C26) in the cytoplasm. MIPC synthase, encoded by (CSG2 and CSH1) or (CSG2 and SUR1). model.S(604,606) curated (PR #222)
- mannosylinositol phosphorylceramide D (C26) + 1-phosphatidyl-1D-myo-inositol (1-16:0, 2-16:1) -> inositol phosphomannosylinositol phosphoceramide D (C26) + diglyceride (1-16:0, 2-16:1) in the cytoplasm. inositolphosphotransferase (PI (1-16:0, 2-16:1) MIPC-D (C26)), encoded by IPT1.
- mannosylinositol phosphorylceramide D (C26) + 1-phosphatidyl-1D-myo-inositol (1-16:1, 2-16:1) -> inositol phosphomannosylinositol phosphoceramide D (C26) + diglyceride (1-16:1, 2-16:1) in the cytoplasm. inositolphosphotransferase (PI (1-16:1, 2-16:1) MIPC-D (C26)), encoded by IPT1.
- mannosylinositol phosphorylceramide D (C26) + 1-phosphatidyl-1D-myo-inositol (1-18:0, 2-16:1) -> inositol phosphomannosylinositol phosphoceramide D (C26) + diglyceride (1-18:0, 2-16:1) in the cytoplasm. inositolphosphotransferase (PI (1-18:0, 2-16:1) MIPC-D (C26)), encoded by IPT1.
- mannosylinositol phosphorylceramide D (C26) + 1-phosphatidyl-1D-myo-inositol (1-18:1, 2-16:1) -> inositol phosphomannosylinositol phosphoceramide D (C26) + diglyceride (1-18:1, 2-16:1) in the cytoplasm. inositolphosphotransferase (PI (1-18:1, 2-16:1) MIPC-D (C26)), encoded by IPT1.
- mannosylinositol phosphorylceramide D (C26) + 1-phosphatidyl-1D-myo-inositol (1-16:0, 2-18:1) -> inositol phosphomannosylinositol phosphoceramide D (C26) + diglyceride (1-16:0, 2-18:1) in the cytoplasm. inositolphosphotransferase (PI (1-16:0, 2-18:1) MIPC-D (C26)), encoded by IPT1.
- mannosylinositol phosphorylceramide D (C26) + 1-phosphatidyl-1D-myo-inositol (1-16:1, 2-18:1) -> inositol phosphomannosylinositol phosphoceramide D (C26) + diglyceride (1-16:1, 2-18:1) in the cytoplasm. inositolphosphotransferase (PI (1-16:1, 2-18:1) MIPC-D (C26)), encoded by IPT1.
- mannosylinositol phosphorylceramide D (C26) + 1-phosphatidyl-1D-myo-inositol (1-18:0, 2-18:1) -> inositol phosphomannosylinositol phosphoceramide D (C26) + diglyceride (1-18:0, 2-18:1) in the cytoplasm. inositolphosphotransferase (PI (1-18:0, 2-18:1) MIPC-D (C26)), encoded by IPT1.
- mannosylinositol phosphorylceramide D (C26) + 1-phosphatidyl-1D-myo-inositol (1-18:1, 2-18:1) -> inositol phosphomannosylinositol phosphoceramide D (C26) + diglyceride (1-18:1, 2-18:1) in the cytoplasm. inositolphosphotransferase (PI (1-18:1, 2-18:1) MIPC-D (C26)), encoded by IPT1.
- ceramide-4 (C26) + 1-phosphatidyl-1D-myo-inositol (1-16:1, 2-16:1) -> inositol-P-ceramide D (C26) + diglyceride (1-16:1, 2-16:1) in the cytoplasm. IPC synthase (PI (1-16:1, 2-16:1) ceramide-4 (C26)), encoded by KEI1 and AUR1.
- ceramide-4 (C26) + 1-phosphatidyl-1D-myo-inositol (1-18:0, 2-16:1) -> inositol-P-ceramide D (C26) + diglyceride (1-18:0, 2-16:1) in the cytoplasm. IPC synthase (PI (1-18:0, 2-16:1) ceramide-4 (C26)), encoded by KEI1 and AUR1.
- ceramide-4 (C26) + 1-phosphatidyl-1D-myo-inositol (1-18:1, 2-16:1) -> inositol-P-ceramide D (C26) + diglyceride (1-18:1, 2-16:1) in the cytoplasm. IPC synthase (PI (1-18:1, 2-16:1) ceramide-4 (C26)), encoded by KEI1 and AUR1.
- ceramide-4 (C26) + 1-phosphatidyl-1D-myo-inositol (1-16:0, 2-18:1) -> inositol-P-ceramide D (C26) + diglyceride (1-16:0, 2-18:1) in the cytoplasm. IPC synthase (PI (1-16:0, 2-18:1) ceramide-4 (C26)), encoded by KEI1 and AUR1.
- ceramide-4 (C26) + 1-phosphatidyl-1D-myo-inositol (1-16:1, 2-18:1) -> inositol-P-ceramide D (C26) + diglyceride (1-16:1, 2-18:1) in the cytoplasm. IPC synthase (PI (1-16:1, 2-18:1) ceramide-4 (C26)), encoded by KEI1 and AUR1.
- ceramide-4 (C26) + 1-phosphatidyl-1D-myo-inositol (1-18:0, 2-18:1) -> inositol-P-ceramide D (C26) + diglyceride (1-18:0, 2-18:1) in the cytoplasm. IPC synthase (PI (1-18:0, 2-18:1) ceramide-4 (C26)), encoded by KEI1 and AUR1.
- ceramide-4 (C26) + 1-phosphatidyl-1D-myo-inositol (1-18:1, 2-18:1) -> inositol-P-ceramide D (C26) + diglyceride (1-18:1, 2-18:1) in the cytoplasm. IPC synthase (PI (1-18:1, 2-18:1) ceramide-4 (C26)), encoded by KEI1 and AUR1.

Subsystem: Sphingoglycolipid metabolism